One subsystem of EMBL GEMs Rhodomicrobium sp R RK 3, a genome-scale metabolic model of Rhodomicrobium sp R RK 3: 3 reactions and 5 genes.
The model file names no subsystems; reactions are grouped by the subsystem or pathway that their identifiers have in BiGG, VMH, KEGG or MetaCyc, so a group may be only a fragment of its pathway.

reaction | equation | compartment | EC | gene rule | PMID
Fatty acid  CoA ligase  hexadecanoate | ATP + CoA + Hexadecanoate (n-C16:0) → AMP + Palmitoyl-CoA (n-C16:0CoA) + Diphosphate | cytosol | 6.2.1.3 | WP_088342602.1 or WP_088344738.1 or WP_088346953.1 or WP_088348549.1 or WP_088348814.1 | -
Fatty acid  CoA ligase  hexadecenoate | ATP + CoA + Hexadecenoate (n-C16:1) → AMP + Hexadecenoyl-CoA (n-C16:1CoA) + Diphosphate | cytosol | - | WP_088346953.1 or WP_088348549.1 or WP_088348814.1 | -
Fatty acid  CoA ligase  octadecenoate | ATP + CoA + Octadecenoate (n-C18:1) → AMP + Octadecenoyl-CoA (n-C18:1CoA) + Diphosphate | cytosol | - | WP_088346953.1 or WP_088348549.1 or WP_088348814.1 | -

Genes: WP_088342602.1, WP_088344738.1, WP_088346953.1, WP_088348549.1, WP_088348814.1

Subsystem: Fatty acid activation